AGORA2 Acinetobacter baumannii AC30: Fructose and mannose metabolism
Organism: Acinetobacter baumannii AC30
3 reactions and 4 genes.

- D-Fructose 1-phosphate ⇌ Dihydroxyacetone phosphate + D-Glyceraldehyde in the cytosol. D-Fructose 1-Phosphate D-Glyceraldehyde-3-Phosphate-Lyase (EC 4.1.2.13), encoded by Acinetobacter_baumannii_AC30__.RAST.CDS.710.
- D-Mannose 1-phosphate ⇌ D-Mannose 6-phosphate in the cytosol. Phosphomannomutase (EC 5.4.2.8), encoded by Acinetobacter_baumannii_AC30__.RAST.CDS.992 or Acinetobacter_baumannii_AC30__.RAST.CDS.2474.
- D-Mannose 6-phosphate ⇌ D-Fructose 6-phosphate in the cytosol. Mannose-6-Phosphate Isomerase (EC 5.3.1.8), encoded by Acinetobacter_baumannii_AC30__.RAST.CDS.2286.

Genes: Acinetobacter_baumannii_AC30__.RAST.CDS.710, Acinetobacter_baumannii_AC30__.RAST.CDS.2286, Acinetobacter_baumannii_AC30__.RAST.CDS.992, Acinetobacter_baumannii_AC30__.RAST.CDS.2474